One subsystem of AGORA 1.03 Capnocytophaga granulosa ATCC 51502, a genome-scale metabolic model of Capnocytophaga granulosa ATCC 51502: 4 reactions and 3 genes.

reaction | equation | compartment | EC | gene rule | PMID
Arogenate dehydrogenase (NAD+) | L-Arogenate + NAD+ <=> CO2 + NADH + L-tyrosine | cytosol | - | 641143.3.peg.1717 | -
Tyrosine Transaminase | 2-Oxoglutarate + L-tyrosine <=> 3-(4-hydroxyphenyl)pyruvate + L-glutamate(1-) | cytosol | 2.6.1.1, 2.6.1.5, 2.6.1.57 | g.32240.CDS.1743 | -
prephenate dehydrogenase | NAD+ + Prephenate => 3-(4-hydroxyphenyl)pyruvate + CO2 + NADH | cytosol | 1.3.1.12 | 641143.3.peg.1717 | -
PrephenateNADP+ oxidoreductase(decarboxylating) | NADP+ + Prephenate => 3-(4-hydroxyphenyl)pyruvate + CO2 + NADPH | cytosol | 1.3.1.13 | g.32240.CDS.1981 | -

Subsystem: Tyrosine metabolism